Cardiolipin Biosynthesis CL(14:0/i-17:0/20:0/i-24:0) (SMP0278247)

Organism: Mus musculus
Category: Metabolite Pathway / Metabolic

Summary:
Cardiolipin (CL) is an important component of the inner mitochondrial membrane where it constitutes about 20% of the total lipid composition. It is essential for the optimal function of numerous enzymes that are involved in mitochondrial energy metabolism (Wikipedia). Cardiolipin biosynthesis occurs mainly in the mitochondria, but there also exists an alternative synthesis route for CDP-diacylglycerol that takes place in the endoplasmic reticulum. This second route may supplement this pathway. All membrane-localized enzymes are coloured dark green in the image. First, dihydroxyacetone phosphate (or glycerone phosphate) from glycolysis is used by the cytosolic enzyme glycerol-3-phosphate dehydrogenase [NAD(+)] to synthesize sn-glycerol 3-phosphate. Second, the mitochondrial outer membrane enzyme glycerol-3-phosphate acyltransferase esterifies an acyl-group to the sn-1 position of sn-glycerol 3-phosphate to form 1-acyl-sn-glycerol 3-phosphate (lysophosphatidic acid or LPA). Third, the enzyme 1-acyl-sn-glycerol-3-phosphate acyltransferase converts LPA into phosphatidic acid (PA or 1,2-diacyl-sn-glycerol 3-phosphate) by esterifying an acyl-group to the sn-2 position of the glycerol backbone. PA is then transferred to the inner mitochondrial membrane to continue cardiolipin synthesis. Fourth, magnesium-dependent phosphatidate cytidylyltransferase catalyzes the conversion of PA into CDP-diacylglycerol. Fifth, CDP-diacylglycerol--glycerol-3-phosphate 3-phosphatidyltransferase synthesizes phosphatidylglycerophosphate (PGP). Sixth, phosphatidylglycerophosphatase and protein-tyrosine phosphatase dephosphorylates PGP to form phosphatidylglycerol (PG). Last, cardiolipin synthase catalyzes the synthesis of cardiolipin by transferring a phosphatidyl group from a second CDP-diacylglycerol to PG. It requires a divalent metal cation cofactor.

References:
PMID 3027100, PMID 3755721, PMID 3015943, PMID 1721057, PMID 16682971, PMID 16141072